Vitamin B12 metabolism in Escherichia coli O104 H4 str 11 02093
Subsystem of AGORA2 Escherichia coli O104 H4 str 11 02093, a genome-scale metabolic model of Escherichia coli O104 H4 str 11 02093, version 2.01. It holds 21 reactions and 14 genes.

reaction | equation | compartment | EC | gene rule | PMID
ADCOBASr: adenosylcobinamide amidohydrolase | adenosyl-cobyric acid + 1-Aminopropan-2-ol ⇌ Adenosyl cobinamide + Water | cytosol | 3.5.1.90 | WP_001386777.1 | -
ADOCBIK: Adenosyl cobinamide kinase | Adenosyl cobinamide + ATP → Adenosyl cobinamide phosphate + ADP + proton | cytosol | 2.7.1.156 | BAE58_RS22090 or (WP_000951795.1 or BAE58_RS11440) | -
ACBIPGT: Adenosyl cobinamide phosphate guanyltransferase | Adenosyl cobinamide phosphate + GTP + proton → Adenosine-GDP-cobinamide + Diphosphate | cytosol | 2.7.1.156 | 1240771.3.4396_35.peg | -
ADOCBLS: Adenosylcobalamin 5-phosphate synthase | Adenosine-GDP-cobinamide + N1-(alpha-D-ribosyl)-5,6-dimethylbenzimidazole → Adenosylcobalamin + GMP + proton | cytosol | 3.1.3.73 | 1240771.3.4395_37.peg | -
CBLAT: cob(I)alamin adenosyltransferase | ATP + Cob(I)alamin + proton ⇌ Adenosylcobalamin + triphosphate(5-) | cytosol | 2.5.1.17 | - | -
CBIAT: Cobinamide adenyltransferase | ATP + Cobinamide + proton ⇌ Adenosyl cobinamide + triphosphate(5-) | cytosol | 2.5.1.17 | BAE58_RS08755 | -
ADOCBIK2: Adenosyl cobinamide kinase (GTP) | Adenosyl cobinamide + GTP → Adenosyl cobinamide phosphate + GDP + proton | cytosol | 2.7.1.156 | BAE58_RS22090 or (WP_000951795.1 or BAE58_RS11440) | -
ADCPS1: adenosylcobinamide-phosphate synthase | adenosyl-cobyric acid + 1-Aminopropan-2-ol + ATP → Adenosyl cobinamide + ADP + proton + hydrogenphosphate | cytosol | 6.3.1.10 | 1240771.3.163.peg | -
ADCPS2: adenosylcobinamide-phosphate synthase | adenosyl-cobyric acid + D-1-Aminopropan-2-ol O-phosphate + ATP → Adenosyl cobinamide phosphate + ADP + proton + hydrogenphosphate | cytosol | 6.3.1.10 | 1240771.3.163.peg | -
CPC4MT: precorrin-4 C11-methyltransferase | S-Adenosyl-L-methionine + cobalt-precorrin 4 → S-Adenosyl-L-homocysteine + cobalt-precorrin 5 + proton | cytosol | 2.1.1.133 | - | -
P1CM: S adenosyl L methionine precorrin 1 C methyltransferase | S-Adenosyl-L-methionine + Precorrin 1 ⇌ S-Adenosyl-L-homocysteine + dihydrosirohydrochlorin | cytosol | - | BAE58_RS03585 | -
UPP3MT3: S adenosyl L methionine uroporphyrinogen III C methyltransferase | S-Adenosyl-L-methionine + Uroporphyrinogen III ⇌ S-Adenosyl-L-homocysteine + proton + Precorrin 1 | cytosol | - | BAE58_RS03585 | -
SHCHD2: sirohydrochlorin dehydrogenase (NAD) | dihydrosirohydrochlorin + Nicotinamide adenine dinucleotide → proton + Nicotinamide adenine dinucleotide - reduced + sirohydrochlorin | cytosol | 1.3.1.76, 2.1.1.107 | 1240771.3.731_1.peg or 1240771.3.731_1.peg | -
SHCHF: sirohydrochlorin ferrochelatase | Fe2+ + sirohydrochlorin → 3 proton + Siroheme | cytosol | 2.1.1.107, 1.3.1.76, 4.99.1.4 | BAE58_RS03585 | -
CPC5MT: precorrin-5 C1-methyltransferase | S-Adenosyl-L-methionine + cobalt-precorrin 5 + Water → Acetaldehyde + S-Adenosyl-L-homocysteine + cobalt-precorrin 6 + proton | cytosol | 2.1.1.- | - | -
CPPPGO2: Oxygen Independent coproporphyrinogen-III oxidase | 2 S-Adenosyl-L-methionine + Coproporphyrinogen III → 2 Carbon dioxide + 2 5-Deoxyadenosine + 2 L-methionine + Protoporphyrinogen IX | cytosol | 1.3.99.22 | BAE58_RS06590 | -
PPPGO3: protoporphyrinogen oxidase (anaerobic) | 3 Fumarate + Protoporphyrinogen IX → Protoporphyrin + 3 Succinate | cytosol | 1.3.3.4 | BAE58_RS06495 | -
CYRDAR: cob(II)yrinic acid a,c-diamide reductase | 2 Cob(II)yrinate a,c diamide + Nicotinamide adenine dinucleotide - reduced → 2 Cob(I)yrinate a,c diamide + proton + Nicotinamide adenine dinucleotide | cytosol | 1.16.8.1 | - | -
CYRDAAT: cob(I)yrinic acid a,c-diamide adenosyltransferase | ATP + Cob(I)yrinate a,c diamide + proton → Adenosyl cobyrinate diamide + triphosphate(5-) | cytosol | 2.5.1.17 | 1240771.3.1758_29.peg | -
LTHRK: L threonine kinase | ATP + L-threonine → ADP + proton + L-Threonine O-3-phosphate | cytosol | 2.7.1.177 | - | -
RZ5PP: alpha-ribazole 5-phosphate phosphatase | N1-(5-Phospho-alpha-D-ribosyl)-5,6-dimethylbenzimidazole + Water → hydrogenphosphate + N1-(alpha-D-ribosyl)-5,6-dimethylbenzimidazole | cytosol | 3.1.3.- | BAE58_RS14365 | -

Genes: 1240771.3.4396_35.peg, WP_001386777.1, 1240771.3.163.peg, BAE58_RS22090, WP_000951795.1, BAE58_RS11440, 1240771.3.4395_37.peg, BAE58_RS08755, BAE58_RS06590, 1240771.3.1758_29.peg, BAE58_RS03585, BAE58_RS06495, BAE58_RS14365, 1240771.3.731_1.peg